Aminobenzoate degradation in Salmonella enterica subsp enterica serovar Newport str CVM 4176
Subsystem of AGORA2 Salmonella enterica subsp enterica serovar Newport str CVM 4176, a genome-scale metabolic model of Salmonella enterica subsp enterica serovar Newport str CVM 4176, version 2.01. It holds 8 reactions and 9 genes.

1. 4 hydroxybenzoate carboxy lyase phenol forming (4HBZCL)
   4-hydroxybenzoate + proton <-> Carbon dioxide + Phenol  (cytosol)
   Genes: SEEN176_RS27170
   MetaNetX MNXR7063

2. Aryl dialkyl phosphate hydrolase (ADAPH)
   Aryl dialkyl phosphate + Water <-> Dialkyl phosphate + proton + Phenol  (cytosol)
   Genes: WP_001674371.1 or SEEN176_RS27885

3. 4-Nitrophenyl phosphate phosphohydrolase (4NTPPH2), EC 3.1.3.1, 3.1.3.2, 3.1.3.41
   4-nitrophenyl phosphate(2-) + Water -> proton + hydrogenphosphate + 4-Hydroxynitrobenzene, p-Nitrophenol  (cytosol)
   Genes: WP_000985570.1 or WP_000217910.1
   MetaNetX MNXR6332

4. ATP:anthranilate N-adenylyltransferase (AAT)
   anthranilate + ATP <-> N-Adenylylanthranilate + Diphosphate  (cytosol)
   Genes: SEEN176_RS47315

5. 4-aminobenzoate,NADPH:oxygen oxidoreductase (1-hydroxylating, decarboxylating) (ABZOOR)
   4-Aminobenzoate + 2 proton + Nicotinamide adenine dinucleotide phosphate - reduced + O2 -> 4-Aminophenol + Carbon dioxide + Water + Nicotinamide adenine dinucleotide phosphate  (cytosol)
   Genes: SEEN176_RS39995

6. 4-aminobenzoate,NADH:oxygen oxidoreductase (1-hydroxylating, decarboxylating) (ABZOR)
   4-Aminobenzoate + 2 proton + Nicotinamide adenine dinucleotide - reduced + O2 -> 4-Aminophenol + Carbon dioxide + Water + Nicotinamide adenine dinucleotide  (cytosol)
   Genes: SEEN176_RS39995

7. Acylamide aminohydrolase (BZAMAH), EC 3.5.1.4
   Benzamide + Water -> benzoate + Ammonium  (cytosol)
   Genes: SEEN176_RS42520
   MetaNetX MNXR93869

8. Dihydrophloroglucinol hydrolase (DHPGH)
   Dihydrophloroglucinol + Water <-> 3-Hydroxy-5-oxohexanoate + proton  (cytosol)
   Genes: SEEN176_RS37240

Genes: SEEN176_RS27170, WP_000985570.1, WP_000217910.1, SEEN176_RS47315, SEEN176_RS39995, WP_001674371.1, SEEN176_RS27885, SEEN176_RS42520, SEEN176_RS37240